Organism: Caenorhabditis elegans
Category: Metabolic

## Description
A triglyceride (TG, triacylglycerol, TAG, or triacylglyceride) is an ester derived from glycerol and three fatty acids. Triglycerides are the main constituents of body fat in humans and other animals, as well as vegetable fat (Wikipedia). De novo biosynthesis of triglycerides is also known as the phosphatidic acid pathway. All membrane-localized enzymes are coloured dark green in the image. First, dihydroxyacetone phosphate (or glycerone phosphate) from glycolysis is used by the cytoplasmic enzyme glycerol-3-phosphate dehydrogenase [NAD(+)] to synthesize sn-glycerol 3-phosphate. Second, the mitochondrial outer membrane enzyme glycerol-3-phosphate acyltransferase esterifies an acyl-group to the sn-1 position of sn-glycerol 3-phosphate to form 1-acyl-sn-glycerol 3-phosphate (lysophosphatidic acid or LPA). The next three steps are localized to the endoplasmic reticulum membrane. The enzyme 1-acyl-sn-glycerol-3-phosphate acyltransferase converts LPA into phosphatidic acid (1,2-diacyl-sn-glycerol 3-phosphate) by esterifying an acyl-group to the sn-2 position of the glycerol backbone. Next, phosphatidate phosphatase catalyzes the conversion of phosphatidic acid into diacylglycerol. Last, the enzyme diacylglycerol O-acyltransferase synthesizes triacylglycerol from diacylglycerol and a fatty acyl-CoA.

## Reactions
1. NADH + Dihydroxyacetone phosphate + Hydrogen Ion => NAD + Glycerol 3-phosphate; catalyst: Glycerol-3-phosphate dehydrogenase [NAD(+)], cytoplasmic (gpdh-2)
2. Palmityl-CoA + Glycerol 3-phosphate => Coenzyme A + LPA(16:0/0:0); catalyst: Probable glycerol-3-phosphate acyltransferase, mitochondrial (acl-6)
3. Transport: LPA(16:0/0:0) [Mitochondrial Outer Membrane] => LPA(16:0/0:0) [Endoplasmic Reticulum Membrane]
4. LPA(16:0/0:0) + Meadoyl-CoA => Coenzyme A + PA(16:0/20:3(5Z,8Z,11Z)); catalyst: Putative 1-acyl-sn-glycerol-3-phosphate acyltransferase acl-1 (acl-1)
5. Water + PA(16:0/20:3(5Z,8Z,11Z)) => DG(16:0/20:3(5Z,8Z,11Z)/0:0) + Phosphate; catalyst: LiPIN (Mammalian lipodystrophy associated) homolog (lpin-1)
6. Dihomo-gamma-Linolenoyl-CoA + DG(16:0/20:3(5Z,8Z,11Z)/0:0) => Coenzyme A + TG(16:0/20:3(5Z,8Z,11Z)/20:3(8Z,11Z,14Z)); catalyst: O-acyltransferase (mboa-2)

## Linked pathways
Glycolysis via Dihydroxyacetone phosphate

## Proteins
Probable glycerol-3-phosphate dehydrogenase 2 (gpdh-2, P34517); O-acyltransferase (mboa-2, Q9NCE1); LiPIN (Mammalian lipodystrophy associated) homolog (lpin-1, Q9XXT5); Putative 1-acyl-sn-glycerol-3-phosphate acyltransferase acl-1 (acl-1, Q93841); Probable glycerol-3-phosphate acyltransferase, mitochondrial (acl-6, Q22949)

## Metabolites
Coenzyme A; DG(16:0/20:3(5Z,8Z,11Z)/0:0); Dihomo-gamma-Linolenoyl-CoA; Dihydroxyacetone phosphate; Glycerol 3-phosphate; Hydrogen Ion; LPA(16:0/0:0); Meadoyl-CoA; NAD; NADH; PA(16:0/20:3(5Z,8Z,11Z)); Palmityl-CoA; Phosphate; TG(16:0/20:3(5Z,8Z,11Z)/20:3(8Z,11Z,14Z)); Water

## References
PMID 8944226, PMID 28978773, PMID 26121959

Pathway: De Novo Triacylglycerol Biosynthesis TG(16:0/20:3(5Z,8Z,11Z)/20:3(8Z,11Z,14Z)) (SMP0085830, PW086849)